One subsystem of AGORA 1.03 Fusobacterium russii ATCC 25533, a genome-scale metabolic model of Fusobacterium russii ATCC 25533: 125 reactions and 19 genes.

1. 14-methyl-hexa-decanoyl-ACP[acyl-carrier-protein] transferase
   14-methyl-hexa-decanoyl-ACP + CoA ⇌ acyl carrier protein + fa12coa,Anteiso-C17:0 CoA Anteisoheptadecanoyl-CoA  (cytosol)
   Genes: g.31680.CDS.163

2. 2-methylbutanoyl-CoA[acyl-carrier-protein] transferase
   2-methylbutanoyl-CoA(4-) + acyl carrier protein ⇌ 2-methylbutanoyl-ACP,2-methylbutyryl-ACP + CoA  (cytosol)
   Genes: g.31680.CDS.163

3. 12-methyl-tetra-decanoyl-ACP[acyl-carrier-protein] transferase
   12-methyl-tetra-decanoyl-ACP + CoA ⇌ acyl carrier protein + fa4coa,Anteiso-C15:0 CoA Anteisopentadecanoyl-CoA  (cytosol)
   Genes: g.31680.CDS.163

4. 2-methylpropionyl-CoA[acyl-carrier-protein] transferase
   acyl carrier protein + isobutyryl-CoA(4-) ⇌ 2-methylpropionyl-ACP,isobutyryl-ACP + CoA  (cytosol)
   Genes: g.31680.CDS.163

5. 14-methyl-pentadecanoyl-ACP[acyl-carrier-protein] transferase
   14-methyl-pentadecanoyl-ACP + CoA ⇌ acyl carrier protein + fa6coa,Iso-C16:0 CoA Isohexadecanoyl-CoA  (cytosol)
   Genes: g.31680.CDS.163

6. 15-methyl-hexa-decanoyl-ACP[acyl-carrier-protein] transferase
   15-methyl-hexa-decanoyl-ACP + CoA ⇌ acyl carrier protein + fa11coa, Iso-C17:0 CoA Isoheptadecanoyl-CoA  (cytosol)
   Genes: g.31680.CDS.163

7. 13-methyl-tetra-decanoyl-ACP[acyl-carrier-protein] transferase
   13-methyl-tetra-decanoyl-ACP + CoA ⇌ acyl carrier protein + fa3coa,Iso-C15:0 CoA Isopentadecanoyl-CoA  (cytosol)
   Genes: g.31680.CDS.163

8. 12-methyl-tridecanoyl-ACP[acyl-carrier-protein] transferase
   12-methyl-tridecanoyl-ACP + CoA ⇌ acyl carrier protein + fa1coa,Iso-C14:0 CoA Isotetradecanoyl-CoA  (cytosol)
   Genes: g.31680.CDS.163

9. 3-methylbutanoyl-CoA[acyl-carrier-protein] transferase
   acyl carrier protein + Isovaleryl-CoA ⇌ 3-methylbutanoyl-ACP,isovaleryl-ACP + CoA  (cytosol)
   Genes: g.31680.CDS.163

10. hexadecanoyl-ACP[acyl-carrier-protein] transferase
   CoA + Palmitoyl-ACP (n-C16:0ACP) ⇌ acyl carrier protein + Palmitoyl-CoA (n-C16:0CoA)  (cytosol)
   Genes: g.31680.CDS.163

11. stearyl-ACP[acyl-carrier-protein] transferase
   CoA + Octadecanoyl-ACP (n-C18:0ACP) ⇌ acyl carrier protein + Stearoyl-CoA (n-C18:0CoA)  (cytosol)
   Genes: g.31680.CDS.163

12. tetradecanoyl-ACP[acyl-carrier-protein] transferase
   CoA + Myristoyl-ACP (n-C14:0ACP) ⇌ acyl carrier protein + Tetradecanoyl-CoA (n-C14:0CoA)  (cytosol)
   Genes: g.31680.CDS.163

13. myristoyl-1-acylglycerol-3-phosphate O-acyltransferase
   1-tetradecanoyl-sn-glycerol 3-phosphate + Tetradecanoyl-CoA (n-C14:0CoA) → CoA + 1,2-ditetradecanoyl-sn-glycerol 3-phosphate  (cytosol)
   Genes: g.31680.CDS.805

14. CDP-diacylglycerol synthetase (n-C14:0), EC 2.7.7.41
   CTP + H+ + 1,2-ditetradecanoyl-sn-glycerol 3-phosphate → CDP-1,2-ditetradecanoylglycerol + Diphosphate  (cytosol)
   Genes: g.31680.CDS.1529 or g.31680.CDS.170

15. Phosphatidylglycerol synthase (n-C14:0)
   CDP-1,2-ditetradecanoylglycerol + Glycerol 3-phosphate → CMP + H+ + Phosphatidylglycerophosphate (ditetradecanoyl, n-C14:0)  (cytosol)
   Genes: g.31680.CDS.1722 or g.31680.CDS.1168

16. phosphatidylglycerol phosphate phosphatase (n-C14:0)
   H2O + Phosphatidylglycerophosphate (ditetradecanoyl, n-C14:0) → Phosphatidylglycerol (ditetradecanoyl, n-C14:0) + phosphate  (cytosol)
   Genes: g.31680.CDS.1546

17. myristoyl-cardiolipin synthase
   2 Phosphatidylglycerol (ditetradecanoyl, n-C14:0) ⇌ cardiolipin (tetratetradecanoyl, n-C14:0) + Glycerol  (cytosol)
   Genes: g.31680.CDS.1111

18. palmitoyl-cardiolipin synthase
   2 Phosphatidylglycerol (dihexadecanoyl, n-C16:0) ⇌ cardiolipin (tetrahexadecanoyl, n-C16:0) + Glycerol  (cytosol)
   Genes: g.31680.CDS.1111

19. stearoyl-cardiolipin synthase
   2 Phosphatidylglycerol (dioctadecanoyl, n-C18:0) ⇌ cardiolipin (tetraoctadecanoyl, n-C18:0) + Glycerol  (cytosol)
   Genes: g.31680.CDS.1111

20. anteisopentadecanoyl-cardiolipin synthase
   2 Phosphatidylglycerol (12-methyl-tetradecanoyl, anteiso-C15) ⇌ cardiolipin (12-methyl-tetradecanoyl, anteiso-C15) + Glycerol  (cytosol)
   Genes: g.31680.CDS.1111

21. anteisoheptadecanoyl-cardiolipin synthase
   2 Phosphatidylglycerol (14-methyl-hexadecanoyl, anteiso-C17) ⇌ cardiolipin (14-methyl-hexadecanoyl, anteiso-C17) + Glycerol  (cytosol)
   Genes: g.31680.CDS.1111

22. isotetradecanoyl-cardiolipin synthase
   2 Phosphatidylglycerol (12-methyltridecanoyl, iso-C14) ⇌ cardiolipin (12-methyl-tridecanoyl, iso-C14) + Glycerol  (cytosol)
   Genes: g.31680.CDS.1111

23. isopentadecanoyl-cardiolipin synthase
   2 Phosphatidylglycerol (13-methyltetradecanoyl, iso-C15) ⇌ cardiolipin (13-methyl-tetradecanoyl, iso-C15) + Glycerol  (cytosol)
   Genes: g.31680.CDS.1111

24. isohexadecanoyl-cardiolipin synthase
   2 Phosphatidylglycerol (14-methylpentadecanoyl, iso-C16) ⇌ cardiolipin (14-methyl-pentadecanoyl, iso-C16) + Glycerol  (cytosol)
   Genes: g.31680.CDS.1111

25. isoheptadecanoyl-cardiolipin synthase
   2 Phosphatidylglycerol (15-methyl-hexadecanoyl, iso-C17) ⇌ cardiolipin (15-methyl-hexadecanoyl, iso-C17) + Glycerol  (cytosol)
   Genes: g.31680.CDS.1111

26. Glycerol dehydrogenase, EC 1.1.1.6
   Glycerol + NAD+ → glycerone + H+ + NADH  (cytosol)
   Genes: g.31680.CDS.459 or g.31680.CDS.459

27. dihydroxyacetone kinase, EC 2.7.1.29
   ATP + glycerone → ADP + Dihydroxyacetone phosphate + H+  (cytosol)
   Genes: g.31680.CDS.589

28. Glycerol-3-Phosphate Dehydrogenase (NAD), EC 1.1.1.8, 1.1.1.94
   Glycerol 3-phosphate + NAD+ ⇌ Dihydroxyacetone phosphate + H+ + NADH  (cytosol)
   Genes: g.31680.CDS.1256 or g.31680.CDS.1256

29. glycerol-3-phosphate dehydrogenase (NADP), EC 1.1.1.94
   Glycerol 3-phosphate + NADP+ ⇌ Dihydroxyacetone phosphate + H+ + NADPH  (cytosol)
   Genes: g.31680.CDS.1256 or g.31680.CDS.1256

30. Glycerol Kinase, EC 2.7.1.30
   ATP + Glycerol → ADP + Glycerol 3-phosphate + H+  (cytosol)
   Genes: g.31680.CDS.591

31. glycerol-3-phosphate acyltransferase (C12:0), EC 2.3.1.15
   Dodecanoyl-ACP (n-C12:0ACP) + Glycerol 3-phosphate → 1-acyl-sn-glycerol 3-phosphate(2-) + acyl carrier protein  (cytosol)
   Genes: g.31680.CDS.763 and g.31680.CDS.768

32. 1-tetradecanoyl-sn-glycerol 3-phosphate O-acyltransferase (n-C12:0), EC 2.3.1.51
   1-acyl-sn-glycerol 3-phosphate(2-) + Dodecanoyl-ACP (n-C12:0ACP) → acyl carrier protein + 1,2-didodecanoyl-sn-glycerol 3-phosphate  (cytosol)
   Genes: g.31680.CDS.805

33. CDP-diacylglycerol synthetase (n-C12:0), EC 2.7.7.41
   CTP + H+ + 1,2-didodecanoyl-sn-glycerol 3-phosphate → CDP-1,2-didodecanoylglycerol + Diphosphate  (cytosol)
   Genes: g.31680.CDS.170 or g.31680.CDS.1529

34. Phosphatidylglycerol synthase (n-C12:0), EC 2.7.8.5
   CDP-1,2-didodecanoylglycerol + Glycerol 3-phosphate → CMP + H+ + Phosphatidylglycerophosphate (didodecanoyl, n-C12:0)  (cytosol)
   Genes: g.31680.CDS.1168 or g.31680.CDS.1722

35. phosphatidylglycerol phosphate phosphatase (n-C14:0), EC 3.1.3.27
   H2O + Phosphatidylglycerophosphate (didodecanoyl, n-C12:0) → Phosphatidylglycerol (didodecanoyl, n-C12:0) + phosphate  (cytosol)
   Genes: g.31680.CDS.1546

36. Phosphatidylserine syntase (n-C12:0), EC 2.7.8.8
   CDP-1,2-didodecanoylglycerol + L-serine → CMP + H+ + phosphatidylserine (didodecanoyl, n-C12:0)  (cytosol)
   Genes: g.31680.CDS.124

37. Phosphatidylserine decarboxylase (n-C12:0), EC 4.1.1.65
   H+ + phosphatidylserine (didodecanoyl, n-C12:0) → CO2 + phosphatidylethanolamine (didodecanoyl, n-C12:0)  (cytosol)
   Genes: g.31680.CDS.140

38. glycerol-3-phosphate acyltransferase (C14:0), EC 2.3.1.15
   Glycerol 3-phosphate + Myristoyl-ACP (n-C14:0ACP) → 1-tetradecanoyl-sn-glycerol 3-phosphate + acyl carrier protein  (cytosol)
   Genes: g.31680.CDS.763 and g.31680.CDS.768

39. 1-tetradecanoyl-sn-glycerol 3-phosphate O-acyltransferase (n-C14:0), EC 2.3.1.51
   1-tetradecanoyl-sn-glycerol 3-phosphate + Myristoyl-ACP (n-C14:0ACP) → acyl carrier protein + 1,2-ditetradecanoyl-sn-glycerol 3-phosphate  (cytosol)
   Genes: g.31680.CDS.805

40. glycerol-3-phosphate acyltransferase (C14:1), EC 2.3.1.15
   Glycerol 3-phosphate + cis-tetradec-7-enoyl-[acyl-carrier protein] (n-C14:1) → 1-tetradec-7-enoyl-sn-glycerol 3-phosphate + acyl carrier protein  (cytosol)
   Genes: g.31680.CDS.768 and g.31680.CDS.763

41. 1-tetradec-7-enoyl-sn-glycerol 3-phosphate O-acyltransferase (n-C14:1), EC 2.3.1.51
   1-tetradec-7-enoyl-sn-glycerol 3-phosphate + cis-tetradec-7-enoyl-[acyl-carrier protein] (n-C14:1) → acyl carrier protein + 1,2-ditetradec-7-enoyl-sn-glycerol 3-phosphate  (cytosol)
   Genes: g.31680.CDS.805

42. CDP-diacylglycerol synthetase (n-C14:1), EC 2.7.7.41
   CTP + H+ + 1,2-ditetradec-7-enoyl-sn-glycerol 3-phosphate → CDP-1,2-ditetradec-7-enoylglycerol + Diphosphate  (cytosol)
   Genes: g.31680.CDS.1529 or g.31680.CDS.170

43. Phosphatidylglycerol synthase (n-C14:1)
   CDP-1,2-ditetradec-7-enoylglycerol + Glycerol 3-phosphate → CMP + H+ + Phosphatidylglycerophosphate (ditetradec-7-enoyl, n-C14:1)  (cytosol)
   Genes: g.31680.CDS.1722 or g.31680.CDS.1168

44. phosphatidylglycerol phosphate phosphatase (n-C14:1)
   H2O + Phosphatidylglycerophosphate (ditetradec-7-enoyl, n-C14:1) → Phosphatidylglycerol (ditetradec-7-enoyl, n-C14:1) + phosphate  (cytosol)
   Genes: g.31680.CDS.1546

45. Phosphatidylserine syntase (n-C14:1)
   CDP-1,2-ditetradec-7-enoylglycerol + L-serine → CMP + H+ + phosphatidylserine (ditetradec-7-enoyl, n-C14:1)  (cytosol)
   Genes: g.31680.CDS.124

46. Phosphatidylserine decarboxylase (n-C14:1)
   H+ + phosphatidylserine (ditetradec-7-enoyl, n-C14:1) → CO2 + phosphatidylethanolamine (ditetradec-7-enoyl, n-C14:1)  (cytosol)
   Genes: g.31680.CDS.140

47. glycerol-3-phosphate acyltransferase (C16:0), EC 2.3.1.15
   Glycerol 3-phosphate + Palmitoyl-ACP (n-C16:0ACP) → 1-hexadecanoyl-sn-glycerol 3-phosphate + acyl carrier protein  (cytosol)
   Genes: g.31680.CDS.768 and g.31680.CDS.763

48. palmitoyl-1-acylglycerol-3-phosphate O-acyltransferase
   1-hexadecanoyl-sn-glycerol 3-phosphate + Palmitoyl-CoA (n-C16:0CoA) → CoA + 1,2-dihexadecanoyl-sn-glycerol 3-phosphate  (cytosol)
   Genes: g.31680.CDS.805

49. CDP-diacylglycerol synthetase (n-C16:0), EC 2.7.7.41
   CTP + H+ + 1,2-dihexadecanoyl-sn-glycerol 3-phosphate → CDP-1,2-dihexadecanoylglycerol + Diphosphate  (cytosol)
   Genes: g.31680.CDS.1529 or g.31680.CDS.170

50. Phosphatidylglycerol synthase (n-C16:0), EC 2.7.8.5
   CDP-1,2-dihexadecanoylglycerol + Glycerol 3-phosphate → CMP + H+ + Phosphatidylglycerophosphate (dihexadecanoyl, n-C16:0)  (cytosol)
   Genes: g.31680.CDS.1722 or g.31680.CDS.1168

51. phosphatidylglycerol phosphate phosphatase (n-C16:0), EC 3.1.3.27
   H2O + Phosphatidylglycerophosphate (dihexadecanoyl, n-C16:0) → Phosphatidylglycerol (dihexadecanoyl, n-C16:0) + phosphate  (cytosol)
   Genes: g.31680.CDS.1546

52. Phosphatidylserine syntase (n-C16:0), EC 2.7.8.8
   CDP-1,2-dihexadecanoylglycerol + L-serine → CMP + H+ + phosphatidylserine (dihexadecanoyl, n-C16:0)  (cytosol)
   Genes: g.31680.CDS.124

53. Phosphatidylserine decarboxylase (n-C16:0), EC 4.1.1.65
   H+ + phosphatidylserine (dihexadecanoyl, n-C16:0) → CO2 + phosphatidylethanolamine (dihexadecanoyl, n-C16:0)  (cytosol)
   Genes: g.31680.CDS.140

54. 1-hexadecanoyl-sn-glycerol 3-phosphate O-acyltransferase (n-C16:0), EC 2.3.1.51
   1-hexadecanoyl-sn-glycerol 3-phosphate + Palmitoyl-ACP (n-C16:0ACP) → acyl carrier protein + 1,2-dihexadecanoyl-sn-glycerol 3-phosphate  (cytosol)
   Genes: g.31680.CDS.805

55. glycerol-3-phosphate acyltransferase (C16:1), EC 2.3.1.15
   Glycerol 3-phosphate + cis-hexadec-9-enoyl-[acyl-carrier protein] (n-C16:1) → 1-hexadec-9-enoyl-sn-glycerol 3-phosphate + acyl carrier protein  (cytosol)
   Genes: g.31680.CDS.763 and g.31680.CDS.768

56. 1-hexadec-7-enoyl-sn-glycerol 3-phosphate O-acyltransferase (n-C16:1), EC 2.3.1.51
   1-hexadec-9-enoyl-sn-glycerol 3-phosphate + cis-hexadec-9-enoyl-[acyl-carrier protein] (n-C16:1) → acyl carrier protein + 1,2-dihexadec-9-enoyl-sn-glycerol 3-phosphate  (cytosol)
   Genes: g.31680.CDS.805

57. CDP-diacylglycerol synthetase (n-C16:1), EC 2.7.7.41
   CTP + H+ + 1,2-dihexadec-9-enoyl-sn-glycerol 3-phosphate → CDP-1,2-dihexadec-9-enoylglycerol + Diphosphate  (cytosol)
   Genes: g.31680.CDS.170 or g.31680.CDS.1529

58. Phosphatidylglycerol synthase (n-C16:1), EC 2.7.8.5
   CDP-1,2-dihexadec-9-enoylglycerol + Glycerol 3-phosphate → CMP + H+ + Phosphatidylglycerophosphate (dihexadec-9-enoyl, n-C16:1)  (cytosol)
   Genes: g.31680.CDS.1168 or g.31680.CDS.1722

59. phosphatidylglycerol phosphate phosphatase (n-C16:1), EC 3.1.3.27
   H2O + Phosphatidylglycerophosphate (dihexadec-9-enoyl, n-C16:1) → Phosphatidylglycerol (dihexadec-9-enoyl, n-C16:1) + phosphate  (cytosol)
   Genes: g.31680.CDS.1546

60. Phosphatidylserine syntase (n-C16:1), EC 2.7.8.8
   CDP-1,2-dihexadec-9-enoylglycerol + L-serine → CMP + H+ + phosphatidylserine (dihexadec-9-enoyl, n-C16:1)  (cytosol)
   Genes: g.31680.CDS.124

61. Phosphatidylserine decarboxylase (n-C16:1), EC 4.1.1.65
   H+ + phosphatidylserine (dihexadec-9-enoyl, n-C16:1) → CO2 + phosphatidylethanolamine (dihexadec-9enoyl, n-C16:1)  (cytosol)
   Genes: g.31680.CDS.140

62. glycerol-3-phosphate acyltransferase (C18:0), EC 2.3.1.15
   Glycerol 3-phosphate + Octadecanoyl-ACP (n-C18:0ACP) → 1-octadecanoyl-sn-glycerol 3-phosphate + acyl carrier protein  (cytosol)
   Genes: g.31680.CDS.768 and g.31680.CDS.763

63. stearoyl-1-acylglycerol-3-phosphate O-acyltransferase
   1-octadecanoyl-sn-glycerol 3-phosphate + Stearoyl-CoA (n-C18:0CoA) → CoA + 1,2-dioctadecanoyl-sn-glycerol 3-phosphate  (cytosol)
   Genes: g.31680.CDS.805

64. CDP-diacylglycerol synthetase (n-C18:0), EC 2.7.7.41
   CTP + H+ + 1,2-dioctadecanoyl-sn-glycerol 3-phosphate → CDP-1,2-dioctadecanoylglycerol + Diphosphate  (cytosol)
   Genes: g.31680.CDS.170 or g.31680.CDS.1529

65. Phosphatidylglycerol synthase (n-C18:0), EC 2.7.8.5
   CDP-1,2-dioctadecanoylglycerol + Glycerol 3-phosphate → CMP + H+ + Phosphatidylglycerophosphate (dioctadecanoyl, n-C18:0)  (cytosol)
   Genes: g.31680.CDS.1722 or g.31680.CDS.1168

66. phosphatidylglycerol phosphate phosphatase (n-C18:0), EC 3.1.3.27
   H2O + Phosphatidylglycerophosphate (dioctadecanoyl, n-C18:0) → Phosphatidylglycerol (dioctadecanoyl, n-C18:0) + phosphate  (cytosol)
   Genes: g.31680.CDS.1546

67. Phosphatidylserine syntase (n-C18:0), EC 2.7.8.8
   CDP-1,2-dioctadecanoylglycerol + L-serine → CMP + H+ + phosphatidylserine (dioctadecanoyl, n-C18:0)  (cytosol)
   Genes: g.31680.CDS.124

68. Phosphatidylserine decarboxylase (n-C18:0), EC 4.1.1.65
   H+ + phosphatidylserine (dioctadecanoyl, n-C18:0) → CO2 + phosphatidylethanolamine (dioctadecanoyl, n-C18:0)  (cytosol)
   Genes: g.31680.CDS.140

69. 1-octadecanoyl-sn-glycerol 3-phosphate O-acyltransferase (n-C18:0), EC 2.3.1.51
   1-octadecanoyl-sn-glycerol 3-phosphate + Octadecanoyl-ACP (n-C18:0ACP) → acyl carrier protein + 1,2-dioctadecanoyl-sn-glycerol 3-phosphate  (cytosol)
   Genes: g.31680.CDS.805

70. glycerol-3-phosphate acyltransferase (C18:1), EC 2.3.1.15
   Glycerol 3-phosphate + cis-octadec-11-enoyl-[acyl-carrier protein] (n-C18:1) → 1-octadec-11-enoyl-sn-glycerol 3-phosphate + acyl carrier protein  (cytosol)
   Genes: g.31680.CDS.763 and g.31680.CDS.768

71. 1-octadec-7-enoyl-sn-glycerol 3-phosphate O-acyltransferase (n-C18:1), EC 2.3.1.51
   1-octadec-11-enoyl-sn-glycerol 3-phosphate + cis-octadec-11-enoyl-[acyl-carrier protein] (n-C18:1) → acyl carrier protein + 1,2-dioctadec-11-enoyl-sn-glycerol 3-phosphate  (cytosol)
   Genes: g.31680.CDS.805

72. CDP-diacylglycerol synthetase (n-C18:1), EC 2.7.7.41
   CTP + H+ + 1,2-dioctadec-11-enoyl-sn-glycerol 3-phosphate → CDP-1,2-dioctadec-11-enoylglycerol + Diphosphate  (cytosol)
   Genes: g.31680.CDS.1529 or g.31680.CDS.170

73. Phosphatidylglycerol synthase (n-C18:1), EC 2.7.8.5
   CDP-1,2-dioctadec-11-enoylglycerol + Glycerol 3-phosphate → CMP + H+ + Phosphatidylglycerophosphate (dioctadec-11-enoyl, n-C18:1)  (cytosol)
   Genes: g.31680.CDS.1722 or g.31680.CDS.1168

74. phosphatidylglycerol phosphate phosphatase (n-C18:1), EC 3.1.3.27
   H2O + Phosphatidylglycerophosphate (dioctadec-11-enoyl, n-C18:1) → Phosphatidylglycerol (dioctadec-11-enoyl, n-C18:1) + phosphate  (cytosol)
   Genes: g.31680.CDS.1546

75. Phosphatidylserine syntase (n-C18:1), EC 2.7.8.8
   CDP-1,2-dioctadec-11-enoylglycerol + L-serine → CMP + H+ + phosphatidylserine (dioctadec-11-enoyl, n-C18:1)  (cytosol)
   Genes: g.31680.CDS.124

76. Phosphatidylserine decarboxylase (n-C18:1), EC 4.1.1.65
   H+ + phosphatidylserine (dioctadec-11-enoyl, n-C18:1) → CO2 + phosphatidylethanolamine (dioctadec-11-enoyl, n-C18:1)  (cytosol)
   Genes: g.31680.CDS.140

77. anteisopentadecanoyl-glycerol-3-phosphate O-acyltransferase
   fa4coa,Anteiso-C15:0 CoA Anteisopentadecanoyl-CoA + Glycerol 3-phosphate + H+ → 1-anteisopentadecanoyl-sn-glycerol 3-phosphate (12-methyl-tetradecanoyl, anteiso-C15) + CoA  (cytosol)
   Genes: g.31680.CDS.763 and g.31680.CDS.768

78. anteisopentadecanoyl-1-acylglycerol-3-phosphate O-acyltransferase
   1-anteisopentadecanoyl-sn-glycerol 3-phosphate (12-methyl-tetradecanoyl, anteiso-C15) + fa4coa,Anteiso-C15:0 CoA Anteisopentadecanoyl-CoA → CoA + H+ + 1,2-dianteisopentadecanoyl-sn-glycerol 3-phosphate (12-methyl-tetradecanoyl, anteiso-C15)  (cytosol)
   Genes: g.31680.CDS.805

79. anteisopentadecanoyl-phosphatidate cytidylyltransferase
   CTP + H+ + 1,2-dianteisopentadecanoyl-sn-glycerol 3-phosphate (12-methyl-tetradecanoyl, anteiso-C15) → CDP-1,2-dianteisopentadecanoylglycerol (12-methyl-tetradecanoyl, anteiso-C15) + Diphosphate  (cytosol)
   Genes: g.31680.CDS.1529 or g.31680.CDS.170

80. anteisopentadecanoyl-CDPdiacylglycerolsn-glycerol-3-phosphate 3-phosphatidyltransferase
   CDP-1,2-dianteisopentadecanoylglycerol (12-methyl-tetradecanoyl, anteiso-C15) + Glycerol 3-phosphate → CMP + H+ + Phosphatidylglycerophosphate (12-methyl-tetradecanoyl, anteiso-C15)  (cytosol)
   Genes: g.31680.CDS.1168 or g.31680.CDS.1722

81. anteisopentadecanoyl-Phosphatidylglycerophosphate phosphohydrolase
   H2O + Phosphatidylglycerophosphate (12-methyl-tetradecanoyl, anteiso-C15) → Phosphatidylglycerol (12-methyl-tetradecanoyl, anteiso-C15) + phosphate  (cytosol)
   Genes: g.31680.CDS.1546

82. anteisopentadecanoyl-CDPdiacylglycerol-serine O-phosphatidyltransferase
   CDP-1,2-dianteisopentadecanoylglycerol (12-methyl-tetradecanoyl, anteiso-C15) + L-serine → CMP + H+ + Phosphatidylserine (12-methyl-tetradecanoyl, anteiso-C15)  (cytosol)
   Genes: g.31680.CDS.124

83. anteisopentadecanoyl-phosphatidylserine decarboxylase
   H+ + Phosphatidylserine (12-methyl-tetradecanoyl, anteiso-C15) → CO2 + Phosphatidylethanolamine (12-methyl-tetradecanoyl, anteiso-C15)  (cytosol)
   Genes: g.31680.CDS.140

84. anteisoheptadecanoyl-glycerol-3-phosphate O-acyltransferase
   fa12coa,Anteiso-C17:0 CoA Anteisoheptadecanoyl-CoA + Glycerol 3-phosphate → 1-anteisoheptadecanoyl-sn-glycerol 3-phosphate (14-methyl-hexadecanoyl, anteiso-C17) + CoA  (cytosol)
   Genes: g.31680.CDS.768 and g.31680.CDS.763

85. anteisoheptadecanoyl-1-acylglycerol-3-phosphate O-acyltransferase
   1-anteisoheptadecanoyl-sn-glycerol 3-phosphate (14-methyl-hexadecanoyl, anteiso-C17) + fa12coa,Anteiso-C17:0 CoA Anteisoheptadecanoyl-CoA → CoA + 1,2-dianteisoheptadecanoyl-sn-glycerol 3-phosphate (14-methyl-hexadecanoyl, anteiso-C17)  (cytosol)
   Genes: g.31680.CDS.805

86. anteisoheptadecanoyl-phosphatidate cytidylyltransferase
   CTP + H+ + 1,2-dianteisoheptadecanoyl-sn-glycerol 3-phosphate (14-methyl-hexadecanoyl, anteiso-C17) → CDP-1,2-dianteisoheptadecanoylglycerol (14-methyl-hexadecanoyl, anteiso-C17) + Diphosphate  (cytosol)
   Genes: g.31680.CDS.170 or g.31680.CDS.1529

87. anteisoheptadecanoyl-CDPdiacylglycerolsn-glycerol-3-phosphate 3-phosphatidyltransferase
   CDP-1,2-dianteisoheptadecanoylglycerol (14-methyl-hexadecanoyl, anteiso-C17) + Glycerol 3-phosphate → CMP + H+ + Phosphatidylglycerophosphate (14-methyl-hexadecanoyl, anteiso-C17)  (cytosol)
   Genes: g.31680.CDS.1722 or g.31680.CDS.1168

88. anteisoheptadecanoyl-Phosphatidylglycerophosphate phosphohydrolase
   H2O + Phosphatidylglycerophosphate (14-methyl-hexadecanoyl, anteiso-C17) → Phosphatidylglycerol (14-methyl-hexadecanoyl, anteiso-C17) + phosphate  (cytosol)
   Genes: g.31680.CDS.1546

89. anteisoheptadecanoyl-CDPdiacylglycerol-serine O-phosphatidyltransferase
   CDP-1,2-dianteisoheptadecanoylglycerol (14-methyl-hexadecanoyl, anteiso-C17) + L-serine → CMP + H+ + Phosphatidylserine (14-methyl-hexadecanoyl, anteiso-C17)  (cytosol)
   Genes: g.31680.CDS.124

90. anteisoheptadecanoyl-phosphatidylserine decarboxylase
   H+ + Phosphatidylserine (14-methyl-hexadecanoyl, anteiso-C17) → CO2 + Phosphatidylethanolamine (14-methyl-hexadecanoyl, anteiso-C17)  (cytosol)
   Genes: g.31680.CDS.140

91. isotetradecanoyl-glycerol-3-phosphate O-acyltransferase
   Glycerol 3-phosphate + H+ + fa1coa,Iso-C14:0 CoA Isotetradecanoyl-CoA → 1-isotetradecanoyl-sn-glycerol 3-phosphate (12-methyl-tridecanoyl, iso-C14) + CoA  (cytosol)
   Genes: g.31680.CDS.768 and g.31680.CDS.763

92. isotetradecanoyl-1-acylglycerol-3-phosphate O-acyltransferase
   1-isotetradecanoyl-sn-glycerol 3-phosphate (12-methyl-tridecanoyl, iso-C14) + fa1coa,Iso-C14:0 CoA Isotetradecanoyl-CoA → CoA + H+ + 1,2-diisotetradecanoyl-sn-glycerol 3-phosphate (12-methyl-tridecanoyl, iso-C14)  (cytosol)
   Genes: g.31680.CDS.805

93. isotetradecanoyl-phosphatidate cytidylyltransferase
   CTP + H+ + 1,2-diisotetradecanoyl-sn-glycerol 3-phosphate (12-methyl-tridecanoyl, iso-C14) → CDP-1,2-diisotetradecanoylglycerol (12-methyl-tridecanoyl, iso-C14) + Diphosphate  (cytosol)
   Genes: g.31680.CDS.170 or g.31680.CDS.1529

94. isotetradecanoyl-CDPdiacylglycerolsn-glycerol-3-phosphate 3-phosphatidyltransferase
   CDP-1,2-diisotetradecanoylglycerol (12-methyl-tridecanoyl, iso-C14) + Glycerol 3-phosphate → CMP + H+ + Phosphatidylglycerophosphate (12-methyltridecanoyl, iso-C14)  (cytosol)
   Genes: g.31680.CDS.1722 or g.31680.CDS.1168

95. isotetradecanoyl-Phosphatidylglycerophosphate phosphohydrolase
   H2O + Phosphatidylglycerophosphate (12-methyltridecanoyl, iso-C14) → Phosphatidylglycerol (12-methyltridecanoyl, iso-C14) + phosphate  (cytosol)
   Genes: g.31680.CDS.1546

96. isotetradecanoyl-CDPdiacylglycerol-serine O-phosphatidyltransferase
   CDP-1,2-diisotetradecanoylglycerol (12-methyl-tridecanoyl, iso-C14) + L-serine → CMP + H+ + Phosphatidylserine (12-methyl-tridecanoyl, iso-C14)  (cytosol)
   Genes: g.31680.CDS.124

97. isotetradecanoyl-phosphatidylserine decarboxylase
   H+ + Phosphatidylserine (12-methyl-tridecanoyl, iso-C14) → CO2 + Phosphatidylethanolamine (12-methyl-tridecanoyl, iso-C14)  (cytosol)
   Genes: g.31680.CDS.140

98. isopentadecanoyl-glycerol-3-phosphate O-acyltransferase
   Glycerol 3-phosphate + H+ + fa3coa,Iso-C15:0 CoA Isopentadecanoyl-CoA → 1-isopentadecanoyl-sn-glycerol 3-phosphate (13-methyl-tetradecanoyl, iso-C15) + CoA  (cytosol)
   Genes: g.31680.CDS.763 and g.31680.CDS.768

99. isopentadecanoyl-1-acylglycerol-3-phosphate O-acyltransferase
   1-isopentadecanoyl-sn-glycerol 3-phosphate (13-methyl-tetradecanoyl, iso-C15) + fa3coa,Iso-C15:0 CoA Isopentadecanoyl-CoA → CoA + H+ + 1,2-diisopentadecanoyl-sn-glycerol 3-phosphate (13-methyl-tetradecanoyl, iso-C15)  (cytosol)
   Genes: g.31680.CDS.805

100. isopentadecanoyl-phosphatidate cytidylyltransferase
   CTP + H+ + 1,2-diisopentadecanoyl-sn-glycerol 3-phosphate (13-methyl-tetradecanoyl, iso-C15) → CDP-1,2-diisopentadecanoylglycerol (13-methyl-tetradecanoyl, iso-C15) + Diphosphate  (cytosol)
   Genes: g.31680.CDS.170 or g.31680.CDS.1529

101. isopentadecanoyl-CDPdiacylglycerolsn-glycerol-3-phosphate 3-phosphatidyltransferase
   CDP-1,2-diisopentadecanoylglycerol (13-methyl-tetradecanoyl, iso-C15) + Glycerol 3-phosphate → CMP + H+ + Phosphatidylglycerophosphate (13-methyltetradecanoyl, iso-C15)  (cytosol)
   Genes: g.31680.CDS.1168 or g.31680.CDS.1722

102. isopentadecanoyl-Phosphatidylglycerophosphate phosphohydrolase
   H2O + Phosphatidylglycerophosphate (13-methyltetradecanoyl, iso-C15) → Phosphatidylglycerol (13-methyltetradecanoyl, iso-C15) + phosphate  (cytosol)
   Genes: g.31680.CDS.1546

103. isopentadecanoyl-CDPdiacylglycerol-serine O-phosphatidyltransferase
   CDP-1,2-diisopentadecanoylglycerol (13-methyl-tetradecanoyl, iso-C15) + L-serine → CMP + H+ + Phosphatidylserine (13-methyl-tetradecanoyl, iso-C15)  (cytosol)
   Genes: g.31680.CDS.124

104. isopentadecanoyl-phosphatidylserine decarboxylase
   H+ + Phosphatidylserine (13-methyl-tetradecanoyl, iso-C15) → CO2 + Phosphatidylethanolamine (13-methyl-tetradecanoyl, iso-C15)  (cytosol)
   Genes: g.31680.CDS.140

105. isohexadecanoyl-glycerol-3-phosphate O-acyltransferase
   Glycerol 3-phosphate + H+ + fa6coa,Iso-C16:0 CoA Isohexadecanoyl-CoA → 1-isohexadecanoyl-sn-glycerol 3-phosphate (14-methyl-pentadecanoyl, iso-C16) + CoA  (cytosol)
   Genes: g.31680.CDS.763 and g.31680.CDS.768

106. isohexadecanoyl-1-acylglycerol-3-phosphate O-acyltransferase
   1-isohexadecanoyl-sn-glycerol 3-phosphate (14-methyl-pentadecanoyl, iso-C16) + fa6coa,Iso-C16:0 CoA Isohexadecanoyl-CoA → CoA + H+ + 1,2-diisohexadecanoyl-sn-glycerol 3-phosphate (14-methyl-pentadecanoyl, iso-C16)  (cytosol)
   Genes: g.31680.CDS.805

107. isohexadecanoyl-phosphatidate cytidylyltransferase
   CTP + H+ + 1,2-diisohexadecanoyl-sn-glycerol 3-phosphate (14-methyl-pentadecanoyl, iso-C16) → CDP-1,2-diisohexadecanoylglycerol (14-methyl-pentadecanoyl, iso-C16) + Diphosphate  (cytosol)
   Genes: g.31680.CDS.170 or g.31680.CDS.1529

108. isohexadecanoyl-CDPdiacylglycerolsn-glycerol-3-phosphate 3-phosphatidyltransferase
   CDP-1,2-diisohexadecanoylglycerol (14-methyl-pentadecanoyl, iso-C16) + Glycerol 3-phosphate → CMP + H+ + Phosphatidylglycerophosphate (14-methylpentadecanoyl, iso-C16)  (cytosol)
   Genes: g.31680.CDS.1722 or g.31680.CDS.1168

109. isohexadecanoyl-Phosphatidylglycerophosphate phosphohydrolase
   H2O + Phosphatidylglycerophosphate (14-methylpentadecanoyl, iso-C16) → Phosphatidylglycerol (14-methylpentadecanoyl, iso-C16) + phosphate  (cytosol)
   Genes: g.31680.CDS.1546

110. isohexadecanoyl-CDPdiacylglycerol-serine O-phosphatidyltransferase
   CDP-1,2-diisohexadecanoylglycerol (14-methyl-pentadecanoyl, iso-C16) + L-serine → CMP + H+ + Phosphatidylserine (14-methyl-pentadecanoyl, iso-C16)  (cytosol)
   Genes: g.31680.CDS.124

111. isohexadecanoyl-phosphatidylserine decarboxylase
   H+ + Phosphatidylserine (14-methyl-pentadecanoyl, iso-C16) → CO2 + Phosphatidylethanolamine (14-methyl-pentadecanoyl, iso-C16)  (cytosol)
   Genes: g.31680.CDS.140

112. isoheptadecanoyl-glycerol-3-phosphate O-acyltransferase
   Glycerol 3-phosphate + fa11coa, Iso-C17:0 CoA Isoheptadecanoyl-CoA → 1-isoheptadecanoyl-sn-glycerol 3-phosphate (15-methyl-hexadecanoyl, iso-C17) + CoA  (cytosol)
   Genes: g.31680.CDS.763 and g.31680.CDS.768

113. isoheptadecanoyl-1-acylglycerol-3-phosphate O-acyltransferase
   1-isoheptadecanoyl-sn-glycerol 3-phosphate (15-methyl-hexadecanoyl, iso-C17) + fa11coa, Iso-C17:0 CoA Isoheptadecanoyl-CoA → CoA + 1,2-diisoheptadecanoyl-sn-glycerol 3-phosphate (15-methyl-hexadecanoyl, iso-C17)  (cytosol)
   Genes: g.31680.CDS.805

114. isoheptadecanoyl-phosphatidate cytidylyltransferase
   CTP + H+ + 1,2-diisoheptadecanoyl-sn-glycerol 3-phosphate (15-methyl-hexadecanoyl, iso-C17) → CDP-1,2-diisoheptadecanoylglycerol (15-methyl-hexadecanoyl, iso-C17) + Diphosphate  (cytosol)
   Genes: g.31680.CDS.170 or g.31680.CDS.1529

115. isoheptadecanoyl-CDPdiacylglycerolsn-glycerol-3-phosphate 3-phosphatidyltransferase
   CDP-1,2-diisoheptadecanoylglycerol (15-methyl-hexadecanoyl, iso-C17) + Glycerol 3-phosphate → CMP + H+ + Phosphatidylglycerophosphate (15-methyl-hexadecanoyl, iso-C17)  (cytosol)
   Genes: g.31680.CDS.1722 or g.31680.CDS.1168

116. isoheptadecanoyl-Phosphatidylglycerophosphate phosphohydrolase
   H2O + Phosphatidylglycerophosphate (15-methyl-hexadecanoyl, iso-C17) → Phosphatidylglycerol (15-methyl-hexadecanoyl, iso-C17) + phosphate  (cytosol)
   Genes: g.31680.CDS.1546

117. isoheptadecanoyl-CDPdiacylglycerol-serine O-phosphatidyltransferase
   CDP-1,2-diisoheptadecanoylglycerol (15-methyl-hexadecanoyl, iso-C17) + L-serine → CMP + H+ + Phosphatidylserine (15-methyl-hexadecanoyl, iso-C17)  (cytosol)
   Genes: g.31680.CDS.124

118. isoheptadecanoyl-phosphatidylserine decarboxylase
   H+ + Phosphatidylserine (15-methyl-hexadecanoyl, iso-C17) → CO2 + Phosphatidylethanolamine (15-methyl-hexadecanoyl, iso-C17)  (cytosol)
   Genes: g.31680.CDS.140

119. glycerol 3 phosphate dehydrogenase FAD irreversible
   FAD + Glycerol 3-phosphate → Dihydroxyacetone phosphate + FADH2  (cytosol)
   Genes: g.31680.CDS.1333

120. Phosphatidylserine syntase (n-C14:0)
   CDP-1,2-ditetradecanoylglycerol + L-serine → CMP + H+ + phosphatidylserine (ditetradecanoyl, n-C14:0)  (cytosol)
   Genes: g.31680.CDS.124

121. Phosphatidylserine decarboxylase (n-C14:0)
   H+ + phosphatidylserine (ditetradecanoyl, n-C14:0) → CO2 + phosphatidylethanolamine (ditetradecanoyl, n-C14:0)  (cytosol)
   Genes: g.31680.CDS.140

122. Glycerophosphodiester Phosphodiesterase (Glycerophosphocholine), EC 3.1.4.2, 3.1.4.46
   sn-Glycero-3-phosphocholine + H2O → Choline + Glycerol 3-phosphate + H+  (cytosol)
   Genes: g.31680.CDS.149

123. Glycerophosphodiester phosphodiesterase (Glycerophosphoethanolamine), EC 3.1.4.2, 3.1.4.46
   sn-Glycero-3-phosphoethanolamine + H2O → Ethanolamine + Glycerol 3-phosphate + H+  (cytosol)
   Genes: g.31680.CDS.149

124. Glycerophosphodiester phosphodiesterase (Glycerophosphoglycerol), EC 3.1.4.46
   Glycerophosphoglycerol + H2O → Glycerol 3-phosphate + Glycerol + H+  (cytosol)
   Genes: g.31680.CDS.149

125. Phosphoethanolamine Cytidyltransferase, EC 2.7.7.14
   CTP + O-phosphonatoethanaminium(1-) + H+ → CDP-ethanolamine(1-) + Diphosphate  (cytosol)
   Genes: g.31680.CDS.517

Genes: g.31680.CDS.163, g.31680.CDS.805, g.31680.CDS.1111, g.31680.CDS.170, g.31680.CDS.1529, g.31680.CDS.589, g.31680.CDS.763, g.31680.CDS.768, g.31680.CDS.1256, g.31680.CDS.1333, g.31680.CDS.459, g.31680.CDS.591, g.31680.CDS.149, g.31680.CDS.517, g.31680.CDS.1546, g.31680.CDS.1168, g.31680.CDS.1722, g.31680.CDS.140, g.31680.CDS.124

Subsystem: Glycerophospholipid metabolism